One subsystem of ModelinRefCondition_udp (SystemsBioinformatics/cbmpy), a genome-scale metabolic model of an organism or community that the file does not name: 6 reactions.
The model file names no subsystems; reactions are grouped by the subsystem or pathway that their identifiers have in BiGG, VMH, KEGG or MetaCyc, so a group may be only a fragment of its pathway.

1. alanine racemase, EC 5.1.1.1
   L-Alanine ⇌ D-Alanine  (cytosol)

2. aspartate-semialdehyde dehydrogenase, irreversible
   H+ + Nicotinamide adenine dinucleotide phosphate - reduced + 4-Phospho-L-aspartate → Nicotinamide adenine dinucleotide phosphate + Phosphate + L-Aspartate 4-semialdehyde  (cytosol)

3. L-asparaginase, EC 3.5.1.1, 3.5.1.38, 3.5.5.4
   H2O + L-Asparagine → L-Aspartate + Ammonium  (cytosol)

4. aspartate transaminase, EC 2.6.1.1
   2-Oxoglutarate + L-Aspartate ⇌ L-Glutamate + Oxaloacetate  (cytosol)

5. L-aspartate oxidase, EC 1.4.3.16, 1.4.3.2
   L-Aspartate + H2O + O2 → Ammonium + Oxaloacetate + Hydrogen peroxide  (cytosol)

6. asparagine synthase (glutamine-hydrolysing), EC 6.3.5.4
   ATP + H2O + L-Glutamine + L-Aspartate → H+ + Diphosphate + L-Glutamate + AMP + L-Asparagine  (cytosol)

Subsystem: Alanine and Aspartate Metabolism